Pathway: Cell cycle - Caulobacter - Caulobacter sp. NIBR1757
KEGG pathway caub04112
Organism: Caulobacter sp. NIBR1757 (Prokaryotes > Bacteria > Alphaproteobacteria > Caulobacter)
Derived from the reference map by orthology, which does not show that the pathway is active here.
Only part of this genome's gene assignments is listed here.
Class: Cellular Processes > Cell growth and death

[Interactions and regulation (reference wiring, genes placed by orthology)]
  dnaA induces expression of podJ and dnaC.
  podJ binds pleC_1.
  pleC_1 activates pleD_2 by phosphorylation.
  pleC_1 inhibits divK by dephosphorylation.
  pleC_1 binds divJ.
  divK inhibits rcsC_19.
  rcsC_19 activates chpT by phosphorylation.
  chpT inhibits cpdR by phosphorylation.
  divJ activates divK and pleD_2 by phosphorylation.
  The complex of clpP_1/clpP_2 + clpX inhibits cpdR.

[Genes]
  lon (AMEJIAPC_02738): ATP-dependent Lon protease [K01338; EC 3.4.21.53]
  clpP_1 (AMEJIAPC_02436): ATP-dependent Clp protease, protease subunit [K01358; EC 3.4.21.92]
  clpP_2 (AMEJIAPC_02693): ATP-dependent Clp protease, protease subunit [K01358; EC 3.4.21.92]
  dnaA (AMEJIAPC_00001): chromosomal replication initiator protein [K02313]
  dnaC (AMEJIAPC_02082): replicative DNA helicase [K02314; EC 5.6.2.3]
  pleD_2 (AMEJIAPC_02534): two-component system, cell cycle response regulator [K02488; EC 2.7.7.65]
  murG (AMEJIAPC_02915): UDP-N-acetylglucosamine--N-acetylmuramyl-(pentapeptide) pyrophosphoryl-undecaprenol N-acetylglucosamine transferase [K02563; EC 2.4.1.227]
  AMEJIAPC_03411: hypothetical protein [K02651]
  ftsZ (AMEJIAPC_02904): cell division protein FtsZ [K03531]
  clpX (AMEJIAPC_02434): ATP-dependent Clp protease ATP-binding subunit ClpX [K03544]
  ftsW (AMEJIAPC_02916): peptidoglycan glycosyltransferase [K03588; EC 2.4.99.28]
  ftsQ (AMEJIAPC_02906): cell division protein FtsQ [K03589]
  ftsA (AMEJIAPC_02905): cell division protein FtsA [K03590]
  pleC_1 (AMEJIAPC_01586): two-component system, cell cycle sensor histidine kinase PleC [K07716; EC 2.7.13.3]
  divJ (AMEJIAPC_03146): Histidine protein kinase DivJ [K11357; EC 2.7.13.3]
  divK (AMEJIAPC_02535): two-component system, cell cycle response regulator DivK [K11443]
  mmpA (AMEJIAPC_01682): regulator of sigma E protease [K11749; EC 3.4.24.-]
  podJ (AMEJIAPC_01875): localization factor PodJL [K13582]
  rcsC_19 (AMEJIAPC_02624): two-component system, cell cycle sensor histidine kinase and response regulator CckA [K13587; EC 2.7.13.3]
  chpT (AMEJIAPC_00319): histidine phosphotransferase ChpT [K13588]
  cpdR (AMEJIAPC_03952): two-component system, cell cycle response regulator CpdR [K13589]
